One subsystem of 118 (SBRG/bigg_models), a genome-scale metabolic model of an organism or community that the file does not name: 8 reactions and 10 genes.

1. Isocitrate lyase, EC 4.1.3.1
   Isocitrate => Succinate + Glyoxylate  (cytosol)
   Genes: B21_03847

2. Malate synthase, EC 2.3.3.9
   Glyoxylate + H2O + Acetyl-CoA => CoA + H+ + L-Malate  (cytosol)
   Genes: B21_03846 or B21_02794

3. Malic enzyme (NAD), EC 1.1.1.38, 1.1.1.39
   NAD+ + L-Malate => NADH + Pyruvate + CO2  (cytosol)
   Genes: B21_01449

4. Malic enzyme (NADP), EC 1.1.1.40
   NADP+ + L-Malate => NADPH + Pyruvate + CO2  (cytosol)
   Genes: B21_02316

5. Inorganic diphosphatase, EC 3.6.1.1
   H2O + Diphosphate => H+ + 2 Phosphate  (cytosol)
   Genes: B21_02559 or B21_04059 or B21_02356

6. Inorganic triphosphatase, EC 3.6.1.25
   Inorganic triphosphate + H2O => Diphosphate + H+ + Phosphate  (cytosol)
   Genes: B21_02356 or B21_02559

7. Phosphoenolpyruvate carboxylase, EC 4.1.1.31
   H2O + CO2 + Phosphoenolpyruvate => Oxaloacetate + H+ + Phosphate  (cytosol)
   Genes: B21_03790

8. Phosphoenolpyruvate carboxykinase, EC 4.1.1.49
   ATP + Oxaloacetate => Phosphoenolpyruvate + ADP + CO2  (cytosol)
   Genes: B21_03207

Genes: B21_03847, B21_03846, B21_02794, B21_01449, B21_02316, B21_02559, B21_04059, B21_02356, B21_03790, B21_03207

Subsystem: Anaplerotic Reactions